One subsystem of Roseibacterium-elongatum (paromita98/RECONSTRUCTION-OF-GENOME-SCALE-METABOLIC-MODEL), a genome-scale metabolic model of Roseicyclus elongatus: 11 reactions and 5 genes.

1. ATP:D-glucose 6-phosphotransferase, EC 2.7.1.1, 2.7.1.2
   D-Glucose + ATP => H+ + ADP + D-glucose-6-phosphate  (cytosol)

2. D-glucose-6-phosphate aldose-ketose-isomerase, EC 5.3.1.9
   D-glucose-6-phosphate <=> D-fructose-6-phosphate  (cytosol)
   Genes: NZ_CP004372_1_2918355_2916823

3. beta-D-Glucose 6-phosphate ketol-isomerase, EC 5.3.1.9
   beta-D-Glucose 6-phosphate <=> D-fructose-6-phosphate  (cytosol)
   Genes: NZ_CP004372_1_2918355_2916823

4. alpha-D-Glucose 6-phosphate ketol-isomerase, EC 5.3.1.9
   D-glucose-6-phosphate <=> beta-D-Glucose 6-phosphate  (cytosol)
   Genes: NZ_CP004372_1_2918355_2916823

5. ATP:beta-D-glucose 6-phosphotransferase, EC 2.7.1.1, 2.7.1.2
   beta-D-Glucose + ATP => H+ + ADP + beta-D-Glucose 6-phosphate  (cytosol)

6. Acetyl-CoA:D-glucosamine-6-phosphate N-acetyltransferase, EC 2.3.1.4
   Acetyl-CoA + D-Glucosamine phosphate => H+ + CoA + N-Acetyl-D-glucosamine 6-phosphate  (cytosol)
   Genes: NZ_CP004372_1_203352_201802 or NZ_CP004372_1_455638_457125

7. N-Acetyl-D-glucosamine 1-phosphate 1,6-phosphomutase, EC 5.4.2.3, 2.7.5.2
   N-Acetyl-D-glucosamine 6-phosphate <=> N-Acetyl-D-glucosamine1-phosphate  (cytosol)

8. UTP:N-acetyl-alpha-D-glucosamine-1-phosphate uridylyltransferase, EC 2.7.7.23
   UTP + N-Acetyl-D-glucosamine1-phosphate <=> PPi + UDP-N-acetylglucosamine  (cytosol)
   Genes: NZ_CP004372_1_93743_95068

9. UDP-N-acetyl-D-glucosamine 4-epimerase, EC 5.1.3.2
   UDP-N-acetylglucosamine <=> UDP-N-acetyl-D-galactosamine  (cytosol)
   Genes: NZ_CP004372_1_1185451_1184456

10. ATP:alpha-D-glucose 6-phosphotransferase, EC 2.7.1.1, 2.7.1.2
   ATP + ALPHA-D-GLUCOSE => H+ + ADP + 6-O-phosphonato-alpha-D-glucopyranose  (cytosol)

11. alpha-D-Glucose 6-phosphate ketol-isomerase, EC 5.3.1.9
   6-O-phosphonato-alpha-D-glucopyranose <=> 6-O-phosphonato-beta-D-fructofuranose  (cytosol)
   Genes: NZ_CP004372_1_2918355_2916823

Genes: NZ_CP004372_1_93743_95068, NZ_CP004372_1_1185451_1184456, NZ_CP004372_1_2918355_2916823, NZ_CP004372_1_203352_201802, NZ_CP004372_1_455638_457125

Subsystem: UDP-N-acetyl-D-galactosamine biosynthesis II